One subsystem of Path2Models BMID000000141959, a genome-scale metabolic model of Hyphomonas neptunium (strain ATCC 15444): 42 reactions and 67 genes.
The model assigns no subsystems; reactions are grouped by the KEGG pathway of their KEGG reaction, so a group may be only a fragment of its pathway. Arrows are two-way because the pipeline did not curate directions.

1. Ectoine hydro-lyase, EC 4.2.1.108
   H2O + ectoine zwitterion <-> N(4)-acetyl-L-2,4-diaminobutyric acid zwitterion  (intracellular)
   Genes: HNE_1641 or MetaCyc_GI69_1641_MONOMER

2. L-2,4-diaminobutyrate acetyltransferase, EC 2.3.1.178
   H(+) + CoA + N(4)-acetyl-L-2,4-diaminobutyric acid zwitterion <-> acetyl-CoA(4-) + L-2,4-diazaniumylbutyrate  (intracellular)
   Genes: HNE_1639 or MetaCyc_GI69_1639_MONOMER

3. L-2,4-diaminobutyrate:2-oxoglutarate 4-aminotransferase, EC 2.6.1.-, 2.6.1.76
   2-oxoglutarate + L-2,4-diazaniumylbutyrate <-> L-aspartate 4-semialdehyde + L-glutamate  (intracellular)
   Genes: HNE_1640 or MetaCyc_GI69_1640_MONOMER

4. L-Aspartate-4-semialdehyde:NADP+ oxidoreductase (phosphorylating), EC 1.2.1.11
   H(+) + 4-phosphonato-L-aspartic acid(2-) + NADPH <-> L-aspartate 4-semialdehyde + NADP(+) + phosphate  (intracellular)
   Genes: HNE_0061 or MetaCyc_GI69_61_MONOMER

5. L-Homoserine:NAD+ oxidoreductase, EC 1.1.1.3
   H(+) + NADH(2-) + L-aspartate 4-semialdehyde <-> L-homoserine zwitterion + NAD(+)  (intracellular)
   Genes: HNE_2310

6. ATP:L-homoserine O-phosphotransferase, EC 2.7.1.39
   H(+) + O-phosphonato-L-homoserine(2-) + ADP <-> ATP + L-homoserine zwitterion  (intracellular)
   Genes: HNE_0947 or MetaCyc_GI69_947_MONOMER

7. L-homoserine:NADP+ oxidoreductase, EC 1.1.1.3
   H(+) + L-aspartate 4-semialdehyde + NADPH <-> L-homoserine zwitterion + NADP(+)  (intracellular)
   Genes: HNE_2310 or MetaCyc_GI69_2311_MONOMER

8. p-Cumic alcohol:NADP+ oxidoreductase, EC 1.2.1.8
   H2O + betaine aldehyde + NADP(+) <-> 2 H(+) + betaine + NADPH  (intracellular)
   Genes: HNE_2219

9. p-cumic alcohol:NAD+ oxidoreductase, EC 1.2.1.3, 1.2.1.8
   H2O + betaine aldehyde + NAD(+) <-> 2 H(+) + NADH(2-) + betaine  (intracellular)
   Genes: HNE_2219 or MetaCyc_GI69_2326_MONOMER

10. 3-Phospho-D-glycerate:NAD+ 2-oxidoreductase, EC 1.1.1.95
   H(+) + NADH(2-) + 3-phospho-hydroxypyruvate <-> 3-phospho-D-glycerate + NAD(+)  (intracellular)
   Genes: HNE_3126 or MetaCyc_GI69_3127_MONOMER

11. 2-Phospho-D-glycerate 2,3-phosphomutase, EC 5.4.2.1, 5.4.2.4
   3-phospho-D-glycerate <-> 2-phospho-D-glycerate  (intracellular)
   Genes: HNE_0031 or HNE_1982 or HNE_2909 or MetaCyc_GI69_31_MONOMER or MetaCyc_GI69_1512_MONOMER or MetaCyc_GI69_1817_MONOMER or MetaCyc_GI69_1841_MONOMER or MetaCyc_GI69_1983_MONOMER or MetaCyc_GI69_2082_MONOMER or MetaCyc_GI69_2910_MONOMER or MetaCyc_GI69_3085_MONOMER or MetaCyc_GI69_3201_MONOMER

12. ATP:(R)-glycerate 2-phosphotransferase, EC 2.7.1.165, 2.7.1.31
   H(+) + 2-phospho-D-glycerate + ADP <-> D-glycerate + ATP  (intracellular)

13. ATP:(R)-glycerate 3-phosphotransferase, EC 2.7.1.31
   H(+) + 3-phospho-D-glycerate + ADP <-> D-glycerate + ATP  (intracellular)
   Genes: HNE_2744

14. D-Glycerate:NAD+ 2-oxidoreductase, EC 1.1.1.26, 1.1.1.29, 1.1.1.79, 1.1.1.81
   H(+) + NADH(2-) + 3-hydroxypyruvate <-> D-glycerate + NAD(+)  (intracellular)
   Genes: HNE_3433

15. D-Glycerate:NADP+ 2-oxidoreductase, EC 1.1.1.79, 1.1.1.81, 1.1.1.92
   H(+) + 3-hydroxypyruvate + NADPH <-> D-glycerate + NADP(+)  (intracellular)
   Genes: HNE_3433

16. R08558, EC 1.1.1.-, 1.1.1.1
   H(+) + betaine aldehyde + NADPH <-> NADP(+) + choline  (intracellular)
   Genes: HNE_2666

17. choline:acceptor 1-oxidoreductase, EC 1.1.99.1
   choline + an oxidized electron acceptor <-> AH2 + betaine aldehyde  (intracellular)
   Genes: HNE_2666 or MetaCyc_GI69_2667_MONOMER

18. R08557, EC 1.1.1.-, 1.1.1.1, 1.1.99.1
   H(+) + NADH(2-) + betaine aldehyde <-> NAD(+) + choline  (intracellular)
   Genes: HNE_2666

19. dihydrolipoylprotein:NAD+ oxidoreductase, EC 1.8.1.4
   H(+) + NADH(2-) + lipoylprotein <-> dihydrolipoylprotein + NAD(+)  (intracellular)
   Genes: HNE_1974 or HNE_3262

20. S-aminomethyldihydrolipoylprotein:(6S)-tetrahydrofolate aminomethyltransferase (ammonia-forming), EC 2.1.2.10
   NH4(+) + dihydrolipoylprotein + (6R)-5,10-methylenetetrahydrofolate <-> (6S)-5,6,7,8-tetrahydrofolate + S(8)-aminomethyldihydrolipoylprotein  (intracellular)
   Genes: HNE_2719 or HNE_2060

21. glycine:lipoylprotein oxidoreductase (decarboxylating and acceptor-aminomethylating), EC 1.4.4.2
   CO(2) + S(8)-aminomethyldihydrolipoylprotein <-> glycine + lipoylprotein  (intracellular)
   Genes: HNE_2721 or HNE_2722

22. L-Allothreonine acetaldehyde-lyase, EC 4.1.2.48, 4.1.2.49, 4.1.2.5
   glycine + acetaldehyde <-> L-allothreonine zwitterion  (intracellular)
   Genes: HNE_0475

23. 5,10-Methylenetetrahydrofolate:glycine hydroxymethyltransferase, EC 2.1.2.1
   (6R)-5,10-methylenetetrahydrofolate + H2O + glycine <-> L-serine + (6S)-5,6,7,8-tetrahydrofolate  (intracellular)
   Genes: HNE_2060 or HNE_2719 or MetaCyc_GI69_2061_MONOMER

24. O-phospho-L-serine phosphohydrolase, EC 3.1.3.2, 3.1.3.26, 3.1.3.3, 3.1.3.8
   H2O + O-phospho-L-serine <-> L-serine + phosphate  (intracellular)
   Genes: HNE_0453 or MetaCyc_GI69_453_MONOMER

25. L-serine ammonia-lyase, EC 4.2.1.13, 4.3.1.15, 4.3.1.17, 4.3.1.19
   NH4(+) + pyruvate <-> L-serine  (intracellular)
   Genes: HNE_1878 or HNE_0171 or MetaCyc_GI69_1878_MONOMER

26. L-serine hydro-lyase [adding 1-C-(indol-3-yl)glycerol 3-phosphate; L-tryptophan and glyceraldehyde-3-phosphate-forming], EC 4.2.1.20
   H2O + D-glyceraldehyde 3-phosphate + L-tryptophan zwitterion <-> L-serine + (1S,2R)-1-C-(indol-3-yl)glycerol 3-phosphate(2-)  (intracellular)
   Genes: HNE_3474 or HNE_3476 or MetaCyc_GI69_3475_MONOMER or MetaCyc_GI69_3477_MONOMER

27. L-Serine:glyoxylate aminotransferase, EC 2.6.1.45
   L-serine + glyoxylate <-> glycine + 3-hydroxypyruvate  (intracellular)
   Genes: HNE_2060

28. L-threonine acetaldehyde-lyase (glycine-forming), EC 4.1.2.48, 4.1.2.5
   glycine + acetaldehyde <-> L-threonine zwitterion  (intracellular)
   Genes: HNE_0475 or MetaCyc_GI69_475_MONOMER

29. L-threonine ammonia-lyase (2-oxobutanoate-forming), EC 4.3.1.19
   NH4(+) + 2-oxobutanoate <-> L-threonine zwitterion  (intracellular)
   Genes: HNE_0171 or MetaCyc_GI69_171_MONOMER

30. O-phospho-L-homoserine phosphate-lyase (adding water;L-threonine-forming), EC 4.2.3.1, 4.2.99.2
   O-phosphonato-L-homoserine(2-) + H2O <-> L-threonine zwitterion + phosphate  (intracellular)
   Genes: HNE_1045 or MetaCyc_GI69_1045_MONOMER

31. L-threonine:NAD+ oxidoreductase, EC 1.1.1.103
   2 H(+) + NADH(2-) + L-2-amino-3-oxobutanoate <-> L-threonine zwitterion + NAD(+)  (intracellular)

32. succinyl-CoA:glycine C-succinyltransferase (decarboxylating), EC 2.3.1.37
   H(+) + glycine + succinyl-CoA(5-) <-> CoA + CO(2) + 5-aminolevulinate  (intracellular)
   Genes: HNE_2062

33. R08050, EC 1.14.11.-
   2-oxoglutarate + ectoine zwitterion + dioxygen <-> 5-hydroxyectoine + CO(2) + succinate(2-)  (intracellular)
   Genes: HNE_1642

34. sarcosine:oxygen oxidoreductase (demethylating), EC 1.5.3.1
   H2O + sarcosine + dioxygen <-> hydrogen peroxide + glycine + formaldehyde  (intracellular)

35. glycine:oxygen oxidoreductase (deaminating), EC 1.4.3.19, 1.4.3.3
   H2O + glycine + dioxygen <-> NH4(+) + hydrogen peroxide + glyoxylate  (intracellular)
   Genes: MetaCyc_GI69_2692_MONOMER

36. L-cystathionine cysteine-lyase (deaminating; 2-oxobutanoate-forming), EC 4.4.1.1
   H2O + L-cystathionine dizwitterion <-> NH4(+) + 2-oxobutanoate + L-cysteine zwitterion  (intracellular)
   Genes: HNE_1212 or MetaCyc_GI69_1212_MONOMER

37. aminoacetone:oxygen oxidoreductase(deaminating), EC 1.4.3.21, 1.4.3.4
   NH4(+) + hydrogen peroxide + methylglyoxal <-> ammonioacetone + H2O + dioxygen  (intracellular)

38. L-serine hydro-lyase (adding homocysteine; L-cystathionine-forming), EC 4.2.1.22
   H2O + L-cystathionine dizwitterion <-> homocysteine zwitterion + L-serine  (intracellular)
   Genes: MetaCyc_GI69_181_MONOMER or MetaCyc_GI69_1420_MONOMER or MetaCyc_GI69_2886_MONOMER

39. CDP-diacylglycerol:L-serine 3-phosphatidyltransferase, EC 2.7.8.8
   H(+) + CMP + 3-sn-phosphatidyl-L-serine <-> a CDP-diacylglycerol + L-serine  (intracellular)

40. 3-Phosphoserine:2-oxoglutarate aminotransferase, EC 2.6.1.52
   2-oxoglutarate + O-phospho-L-serine <-> 3-phospho-hydroxypyruvate + L-glutamate  (intracellular)
   Genes: HNE_3128 or MetaCyc_GI69_3129_MONOMER

41. ATP:L-aspartate 4-phosphotransferase, EC 2.7.2.4
   ATP + L-aspartate(1-) <-> 4-phosphonato-L-aspartic acid(2-) + ADP  (intracellular)
   Genes: HNE_0618 or HNE_1643 or MetaCyc_GI69_618_MONOMER or MetaCyc_GI69_1643_MONOMER

42. Creatine amidinohydrolase, EC 3.5.3.3
   H2O + creatine zwitterion <-> urea + sarcosine  (intracellular)

Subsystem: Glycine, serine and threonine metabolism